Cardiolipin Biosynthesis CL(18:2(9Z,12Z)/18:1(11Z)/22:5(4Z,7Z,10Z,13Z,16Z)/22:5(7Z,10Z,13Z,16Z,19Z)) (SMP0079552, PW080568)

Organism: Bos taurus
Category: Metabolic
Propagated by homology from PW030231

Description
Cardiolipin (CL) is an important component of the inner mitochondrial membrane where it constitutes about 20% of the total lipid composition. It is essential for the optimal function of numerous enzymes that are involved in mitochondrial energy metabolism. (Wikipedia) Cardiolipin biosynthesis occurs mainly in the mitochondria, but there also exists an alternative synthesis route for CDP-diacylglycerol that takes place in the endoplasmic reticulum. This second route may supplement this pathway. All membrane-localized enzymes are coloured dark green in the image. First, dihydroxyacetone phosphate (or glycerone phosphate) from glycolysis is used by the cytosolic enzyme glycerol-3-phosphate dehydrogenase [NAD(+)] to synthesize sn-glycerol 3-phosphate. Second, the mitochondrial outer membrane enzyme glycerol-3-phosphate acyltransferase esterifies an acyl-group to the sn-1 position of sn-glycerol 3-phosphate to form 1-acyl-sn-glycerol 3-phosphate (lysophosphatidic acid or LPA). Third, the enzyme 1-acyl-sn-glycerol-3-phosphate acyltransferase converts LPA into phosphatidic acid (PA or 1,2-diacyl-sn-glycerol 3-phosphate) by esterifying an acyl-group to the sn-2 position of the glycerol backbone. PA is then transferred to the inner mitochondrial membrane to continue cardiolipin synthesis. Fourth, magnesium-dependent phosphatidate cytidylyltransferase catalyzes the conversion of PA into CDP-diacylglycerol. Fifth, CDP-diacylglycerol--glycerol-3-phosphate 3-phosphatidyltransferase synthesizes phosphatidylglycerophosphate (PGP). Sixth, phosphatidylglycerophosphatase and protein-tyrosine phosphatase dephosphorylates PGP to form phosphatidylglycerol (PG). Last, cardiolipin synthase catalyzes the synthesis of cardiolipin by transferring a phosphatidyl group from a second CDP-diacylglycerol to PG. It requires a divalent metal cation cofactor.

Proteins
Glycerol-3-phosphate dehydrogenase [NAD(+)], cytoplasmic (GPD1, Q5EA88); Phosphatidate cytidylyltransferase 2 (CDS2, A0JNC1); Dihydroxyacetone phosphate acyltransferase (GNPAT, A4IF87); CDP-diacylglycerol--glycerol-3-phosphate 3-phosphatidyltransferase, mitochondrial (PGS1, Q2KJ28); CRLS1 protein (CRLS1, A5PJS7); Protein tyrosine phosphatase, mitochondrial 1 (PTPMT1, Q2NKZ7); 1-acyl-sn-glycerol-3-phosphate acyltransferase delta (AGPAT4, Q5E9R2)

Metabolites
CDP-DG(18:2(9Z,12Z)/18:1(11Z)); CDP-DG(22:5(4Z,7Z,10Z,13Z,16Z)/22:5(7Z,10Z,13Z,16Z,19Z)); CL(18:2(9Z,12Z)/18:1(11Z)/22:5(4Z,7Z,10Z,13Z,16Z)/22:5(7Z,10Z,13Z,16Z,19Z)); Coenzyme A; Cytidine monophosphate; Cytidine triphosphate; Dihydroxyacetone phosphate; Glycerol 3-phosphate; Hydrogen Ion; LPA(18:2(9Z,12Z)/0:0); Linoleoyl-CoA; NAD; NADH; PA(18:2(9Z,12Z)/18:1(11Z)); PG(18:2(9Z,12Z)/18:1(11Z)); PGP(18:2(9Z,12Z)/18:1(11Z)); Phosphate; Pyrophosphate; Water; cis-Vaccenoyl-CoA

Reactions and transport
1. NADH + Dihydroxyacetone phosphate + Hydrogen Ion => NAD + Glycerol 3-phosphate; catalysed by Glycerol-3-phosphate dehydrogenase [NAD(+)], cytoplasmic (GPD1)
2. Linoleoyl-CoA + Glycerol 3-phosphate => Coenzyme A + LPA(18:2(9Z,12Z)/0:0); catalysed by Dihydroxyacetone phosphate acyltransferase (GNPAT)
3. LPA(18:2(9Z,12Z)/0:0) + cis-Vaccenoyl-CoA => Coenzyme A + PA(18:2(9Z,12Z)/18:1(11Z)); catalysed by 1-acyl-sn-glycerol-3-phosphate acyltransferase delta (AGPAT4)
4. Transport: PA(18:2(9Z,12Z)/18:1(11Z)) [Mitochondrial Outer Membrane] => PA(18:2(9Z,12Z)/18:1(11Z)) [Mitochondrial Inner Membrane]
5. Cytidine triphosphate + PA(18:2(9Z,12Z)/18:1(11Z)) => CDP-DG(18:2(9Z,12Z)/18:1(11Z)) + Pyrophosphate; catalysed by Phosphatidate cytidylyltransferase 2 (CDS2); EC 2.7.7.41
6. CDP-DG(18:2(9Z,12Z)/18:1(11Z)) + Glycerol 3-phosphate => Cytidine monophosphate + PGP(18:2(9Z,12Z)/18:1(11Z)); catalysed by CDP-diacylglycerol--glycerol-3-phosphate 3-phosphatidyltransferase, mitochondrial (PGS1); EC 2.7.8.5
7. Water + PGP(18:2(9Z,12Z)/18:1(11Z)) => PG(18:2(9Z,12Z)/18:1(11Z)) + Phosphate; catalysed by Protein tyrosine phosphatase, mitochondrial 1 (PTPMT1)
8. PG(18:2(9Z,12Z)/18:1(11Z)) + CDP-DG(22:5(4Z,7Z,10Z,13Z,16Z)/22:5(7Z,10Z,13Z,16Z,19Z)) => Cytidine monophosphate + CL(18:2(9Z,12Z)/18:1(11Z)/22:5(4Z,7Z,10Z,13Z,16Z)/22:5(7Z,10Z,13Z,16Z,19Z)); catalysed by CRLS1 protein (CRLS1)

Linked pathways
Glycolysis via Dihydroxyacetone phosphate

References
PMID 22409430